One subsystem of AGORA2 Lactobacillus paracasei CRF28, a genome-scale metabolic model of Lactobacillus paracasei CRF28, version 2.01: 3 reactions and 3 genes.
Reactions are grouped by the subsystem they have in other AGORA2 strains.

- Dimethylallyl diphosphate + Isopentenyl diphosphate -> Geranyl diphosphate + Diphosphate in the cytoplasm. Dimethylallyltranstransferase (EC 2.5.1.1), encoded by unknown gene and LCACRF28_RS06610 and unknown genes.
- Geranyl diphosphate + Isopentenyl diphosphate -> Farnesyl diphosphate + Diphosphate in the cytoplasm. Geranyltranstransferase (EC 2.5.1.10), encoded by (unknown gene and LCACRF28_RS06610 and unknown genes or LCACRF28_RS06610.
- Farnesyl diphosphate + Isopentenyl diphosphate -> 2-trans,6-trans,10-trans-geranylgeranyl diphosphate(3-) + Diphosphate in the cytoplasm. Farnesyltranstransferase (EC 2.5.1.29), encoded by LCACRF28_RS03245 or LCACRF28_RS03250.

Subsystem: Cholesterol metabolism